One subsystem of AGORA2 Escherichia coli DEC7A, a genome-scale metabolic model of Escherichia coli DEC7A, version 2.01: 42 reactions and 62 genes.

reaction | equation | compartment | EC | gene rule | PMID
1-Pyrroline-4-hydroxy-2-carboxylate aminohydrolase (decyclizing) | 1-Pyrroline-4-hydroxy-2-carboxylate + H2O + H+ ⇌ 2,5-Dioxopentanoate + Ammonium | cytosol | 3.5.4.22 | ECDEC7A_RS20080 | -
5-deoxyadenosine nuclosidase | 5-Deoxyadenosine + H2O → 5-deoxyribose + Adenine | cytosol | - | - | -
Trans-aconitate methyltransferase | trans-Aconitate + S-Adenosyl-L-methionine → E-3-carboxy-2-pentenedioate 6-methyl ester + S-Adenosyl-L-homocysteine | cytosol | 2.1.1.144 | WP_001286581.1 or ECDEC7A_RS14925 | -
S-Adenosyl-L-methionine:[myelin-basic-protein]-arginine N-omega methyltransferase | S-Adenosyl-L-methionine + [Myeline basic protein] L-arginine ⇌ S-Adenosyl-L-homocysteine + H+ + [Myeline basic protein] N(omega)-methyl-L-arginine | cytosol | - | WP_000095999.1 | -
acetylornithine transaminase | N(2)-acetyl-L-ornithine + 2-Oxoglutarate ⇌ 2-acetamido-5-oxopentanoate + L-glutamate | cytosol | 2.6.1.11 | 868165.3.4757_7.peg | -
glutamate 5-kinase | ATP + L-glutamate → ADP + L-Glutamate 5-phosphate | cytosol | 2.7.2.11 | 868165.3.675.peg | -
Glutamate-5-semialdehyde dehydrogenase, reversible | L-Glutamate 5-phosphate + H+ + NADPH ⇌ L-Glutamate 5-semialdehyde + NADP+ + phosphate | cytosol | 1.2.1.41 | 868165.3.676.peg | -
ornithine transacetylase | N(2)-acetyl-L-ornithine + L-glutamate ⇌ N-acetyl-L-glutamate(2-) + Ornithine | cytosol | 2.3.1.35 | 868165.3.4756_17.peg | -
acetylglutamate kinase | N-acetyl-L-glutamate(2-) + ATP → N-acetyl-L-gamma-glutamyl phosphate(3-) + ADP | cytosol | 2.7.2.8 | (ECDEC7A_RS01940 or WP_001295507.1) or (ECDEC7A_RS01940 or WP_001295507.1) | -
L-Arginine:glycine amidinotransferase | 4-Aminobutanoate + L-arginine ⇌ 4-Guanidinobutanoate + Ornithine | cytosol | - | ECDEC7A_RS02000 or ECDEC7A_RS18205 or ECDEC7A_RS10065 or ECDEC7A_RS22025 | -
4-Guanidinobutanoate amidinohydrolase | 4-Guanidinobutanoate + H2O ⇌ 4-Aminobutanoate + Urea | cytosol | - | ECDEC7A_RS20435 or WP_001299008.1 | -
Adenosylmethionine Decarboxylase | S-Adenosyl-L-methionine + H+ → S-Adenosylmethioninamine + CO2 | cytosol | 4.1.1.50 | ECDEC7A_RS21515 | -
allophanate hydrolase | Allophanate + H2O + 3 H+ → 2 CO2 + 2 Ammonium | cytosol | 3.5.1.54 | ECDEC7A_RS18765 and ECDEC7A_RS18760 | -
amidase | 4-Guanidinobutanamide + H2O → 4-Guanidinobutanoate + Ammonium | cytosol | 3.5.1.4 | ECDEC7A_RS20770 | -
amidase | H2O + 2-Phenylacetamide → Ammonium + phenylacetate | cytosol | 3.5.1.4 | ECDEC7A_RS20770 | -
amidase | Acetamide + H2O → Acetate + Ammonium | cytosol | 3.5.1.4 | ECDEC7A_RS20770 | -
amidase | Acrylamide + H2O → acrylate + Ammonium | cytosol | 3.5.1.4 | ECDEC7A_RS20770 | -
arginine decarboxylase | L-arginine + H+ → agmatinium(2+) + CO2 | cytosol | 4.1.1.19 | ECDEC7A_RS01080 or ECDEC7A_RS07370 or (WP_001295380.1 or WP_000978682.1) | -
agmatinase | agmatinium(2+) + H2O → Putrescine + Urea | cytosol | 3.5.3.11 | ECDEC7A_RS07380 or WP_000105566.1 | -
Spermidine:putrescine 4-aminobutyltransferase | Putrescine + Spermidine ⇌ trimethylenediaminium + Homospermidine | cytosol | - | ECDEC7A_RS02040 or WP_001297633.1 | -
Putrescine:putrescine 4-aminobutyltransferase (ammonia-forming) | 2 Putrescine ⇌ Homospermidine + Ammonium | cytosol | - | WP_001297633.1 or ECDEC7A_RS02040 | -
Putrescine Transaminase | 2-Oxoglutarate + Putrescine → 4-Aminobutanal + L-glutamate | cytosol | 2.6.1.29 | ECDEC7A_RS06630 or WP_001297164.1 | -
Arginine racemase | L-arginine ⇌ D-arginine | cytosol | - | ECDEC7A_RS10550 or ECDEC7A_RS02535 | -
Arginine succinyltransferase | L-arginine + Succinyl-CoA → CoA + H+ + N2-Succinyl-L-arginine | cytosol | 2.3.1.109 | WP_000989414.1 or ECDEC7A_RS13725 | -
Succinylarginine dihydrolase | 2 H2O + 2 H+ + N2-Succinyl-L-arginine → CO2 + 2 Ammonium + N2-Succinyl-L-ornithine | cytosol | 2.6.1.69 | ECDEC7A_RS13735 or WP_000995005.1 | -
Succinylornithine transaminase | 2-Oxoglutarate + N2-Succinyl-L-ornithine → L-glutamate + N2-Succinyl-L-glutamate 5-semialdehyde | cytosol | 2.6.1.81 | ECDEC7A_RS13720 | -
Succinylglutamic semialdehyde dehydrogenase | H2O + NAD+ + N2-Succinyl-L-glutamate 5-semialdehyde → 2 H+ + NADH + N2-Succinyl-L-glutamate | cytosol | 1.2.1.71 | ECDEC7A_RS13730 | -
Succinylglutamate desuccinylase | H2O + N2-Succinyl-L-glutamate → L-glutamate + Succinate | cytosol | 3.5.1.96 | (ECDEC7A_RS13740 or WP_000368491.1) or (WP_000368491.1 or ECDEC7A_RS13740) | -
Carbamate kinase | ATP + CO2 + Ammonium → ADP + Carbamoyl phosphate + 2 H+ | cytosol | - | ECDEC7A_RS20495 or WP_000855388.1 or ECDEC7A_RS19585 or WP_000661649.1 | -
N-acetylornithine carbamoyltransferase | N(2)-acetyl-L-ornithine + Carbamoyl phosphate → N-Acetyl-L-citrulline + phosphate | cytosol | 2.1.3.9 | WP_000087303.1 or WP_000098614.1 or ECDEC7A_RS07390 or ECDEC7A_RS10060 | -
Creatinine iminohydrolase | creatinine + H2O + H+ ⇌ N-Methylhydantoin + Ammonium | cytosol | - | WP_001176295.1 or ECDEC7A_RS15895 | -
L-Erythro-4-Hydroxyglutamate:2-Oxoglutarate Aminotransferase | 2-Oxoglutarate + erythro-4-hydroxy-L-glutamate(1-) → 4-hydroxy-2-oxoglutarate(2-) + L-glutamate | cytosol | 2.6.1.1 | ECDEC7A_RS17685 | -
2-dehydro-3-deoxy-phosphogluconate aldolase | 4-hydroxy-2-oxoglutarate(2-) ⇌ glyoxylate + Pyruvate | cytosol | 4.1.2.14 | (ECDEC7A_RS13220 and ECDEC7A_RS13220) or ECDEC7A_RS13220 | -
gamma-glutamyl-gamma aminobutyric acid dehydrogenase | gamma-glutamyl-gamma-butyraldehyde + H2O + NADP+ ⇌ gamma-glutamyl-gamma aminobutyric acid + 2 H+ + NADPH | cytosol | 1.2.1.- | ECDEC7A_RS15780 or (WP_000799956.1 or WP_001289162.1 or ECDEC7A_RS04885) | -
Gamma-glutamyl-gamma aminobutyric acid dehydrogenase, NAD | gamma-glutamyl-gamma-butyraldehyde + H2O + NAD+ ⇌ gamma-glutamyl-gamma aminobutyric acid + 2 H+ + NADH | cytosol | 1.2.1.- | ECDEC7A_RS15780 or (WP_001289162.1 or ECDEC7A_RS04885 or WP_000799956.1) | -
methylthioadenosine nucleosidase | 5-Methylthioadenosine + H2O → 5-Methylthio-D-ribose + Adenine | cytosol | 3.2.2.16 | ECDEC7A_RS21325 and ECDEC7A_RS21325 | -
L-ProlineNADP+ 5-oxidoreductase | NADP+ + L-proline ⇌ 1-Pyrroline-5-carboxylate + 2 H+ + NADPH | cytosol | 1.5.1.2 | WP_001295331.1 or ECDEC7A_RS20215 | -
L-ProlineNAD+ 5-Oxidoreductase | NAD+ + L-proline → 1-Pyrroline-5-carboxylate + 2 H+ + NADH | cytosol | 1.5.1.2, 1.5.99.8 | WP_001295331.1 or ECDEC7A_RS20215 | -
Glutathionylspermidine amidase | Glutathionylspermidine + H2O → Reduced glutathione + Spermidine | cytosol | 3.5.1.78 | ECDEC7A_RS07050 | -
Glutathionylspermidine synthetase | ATP + Reduced glutathione + Spermidine → ADP + Glutathionylspermidine + H+ + phosphate | cytosol | 6.3.1.8 | ECDEC7A_RS07050 | -
Spermidine acetyltransferase | Acetyl-CoA + Spermidine → N(1)-acetylspermidinium(2+) + CoA + H+ | cytosol | 2.3.1.57 | WP_001138581.1 or ECDEC7A_RS14530 | -
Spermidine acetyltransferase (N8) | Acetyl-CoA + Spermidine → CoA + H+ + N(8)-acetylspermidinium(2+) | cytosol | 2.3.1.57, 2.6.1.29 | ECDEC7A_RS14530 or WP_001138581.1 | -

Subsystem: Arginine and proline metabolism